One subsystem of AGORA 1.03 Kingella oralis ATCC 51147, a genome-scale metabolic model of Kingella oralis ATCC 51147: 23 reactions and 15 genes.

reaction | equation | compartment | EC | gene rule | PMID
R07384 | CMP + 2 H+ + Plasmenylethanolamine <=> 1-Alkenyl-2-acylglycerol + CDP-ethanolamine(1-) | cytosol | - | g.2656.peg.1761 | -
Ethanolamine ammonia-lyase | Ethanolamine => acetaldehyde + Ammonium | cytosol | 4.3.1.7 | g.2656.peg.1000 | -
glucosamine-1-phosphate N-acetyltransferase | Acetyl-CoA + D-Glucosamine 1-phosphate => N-Acetyl-D-glucosamine 1-phosphate + CoA + H+ | cytosol | 2.3.1.157, 2.3.1.4 | 629741.3.peg.1396 | -
glutamine synthetase (uaaAgld) | ATP + Ammonium + Undecaprenyl-diphospho-N-acetylmuramoyl-(N-acetylglucosamine)-L-alanyl-D-glutamyl-L-lysyl-D-alanyl-D-alanine => ADP + H+ + phosphate + Undecaprenyl-diphospho-N-acetylmuramoyl-(N-acetylglucosamine)-L-alanyl-D-glutaminyl-L-lysyl-D-alanyl-D-alanine | cytosol | 6.3.1.2 | g.2656.peg.1502 | -
Hexadecanoyl(palmitoyl)-glycerol-3-phosphate O-acyltransferase | Glycerol 3-phosphate + fa6coa,Iso-C16:0 CoA Isohexadecanoyl-CoA <=> 1-hexadecanoyl-sn-glycerol 3-phosphate + CoA | cytosol | - | g.2656.peg.2179 and g.2656.peg.2739 | -
phosphoglucosamine mutase | D-Glucosamine 1-phosphate <=> D-Glucosamine 6-phosphate | cytosol | 5.4.2.10 | 629741.3.peg.1560 | -
Stearoyl-glycerol-3-phosphate O-acyltransferase | Glycerol 3-phosphate + Stearoyl-CoA (n-C18:0CoA) => 1-octadecanoyl-sn-glycerol 3-phosphate + CoA | cytosol | - | g.2656.peg.2179 and g.2656.peg.2739 | -
Tetradecanoyl-CoA(myristoyl)-glycerol-3-phosphate O-acyltransferase | Glycerol 3-phosphate + Tetradecanoyl-CoA (n-C14:0CoA) <=> 1-tetradecanoyl-sn-glycerol 3-phosphate + CoA | cytosol | - | g.2656.peg.2179 and g.2656.peg.2739 | -
DTDP-4-Dehydrorhamnose 3, 5-Epimerase | dTDP-4-dehydro-6-deoxy-alpha-D-glucose(2-) => dTDP-4-dehydro-6-deoxy-L-mannose(2-) | cytosol | 5.1.3.13 | g.2656.peg.557 | -
UDP-N-acetylenolpyruvoylglucosamine reductase | H+ + NADPH + UDP-N-acetyl-3-O-(1-carboxyvinyl)-D-glucosamine => NADP+ + UDP-N-acetylmuramate | cytosol | 1.3.1.98 | g.2656.peg.2059 | -
UDP-N-acetylmuramoyl-L-alanine synthetase | L-alanine + ATP + UDP-N-acetylmuramate => ADP + H+ + phosphate + UDP-N-acetylmuramoyl-L-alanine | cytosol | 6.3.2.8 | g.2656.peg.991 | -
UDP-N-acetylmuramoyl-L-alanyl-D-glutamate synthetase | ATP + D-Glutamate + UDP-N-acetylmuramoyl-L-alanine => ADP + H+ + phosphate + UDP-N-acetylmuramoyl-L-alanyl-D-glutamate | cytosol | 6.3.2.9 | g.2656.peg.2529 | -
UDP-N-acetylmuramoyl-L-alanyl-D-glutamyl-meso-2,6-diaminopimelate synthetase | meso-2,6-Diaminoheptanedioate + ATP + UDP-N-acetylmuramoyl-L-alanyl-D-glutamate => ADP + H+ + phosphate + UDP-N-acetylmuramoyl-L-alanyl-D-gamma-glutamyl-meso-2,6-diaminopimelate | cytosol | 6.3.2.13 | g.2656.peg.1543 | -
UDP-N-acetylmuramoyl-L-alanyl-D-glutamyl-meso-2,6-diaminopimeloyl-D-alanyl-D-alanine synthetase | D-Alanyl-D-alanine + ATP + UDP-N-acetylmuramoyl-L-alanyl-D-gamma-glutamyl-meso-2,6-diaminopimelate => ADP + H+ + phosphate + UDP-N-acetylmuramoyl-L-alanyl-D-glutamyl-meso-2,6-diaminopimeloyl-D-alanyl-D-alanine | cytosol | 6.3.2.10 | unknown gene | -
phospho-N-acetylmuramoyl-pentapeptide-transferase (meso-2,6-diaminopimelate) | Undecaprenyl phosphate + UDP-N-acetylmuramoyl-L-alanyl-D-glutamyl-meso-2,6-diaminopimeloyl-D-alanyl-D-alanine => Undecaprenyl-diphospho-N-acetylmuramoyl-L-alanyl-D-glutamyl-meso-2,6-diaminopimeloyl-D-alanyl-D-alanine + UMP | cytosol | 2.7.8.13 | g.2656.peg.1761 | -
UDP-N-acetylglucosamine-N-acetylmuramyl-(pentapeptide)pyrophosphoryl-undecaprenol N-acetylglucosamine transferase | UDP-N-acetyl-alpha-D-glucosamine(2-) + Undecaprenyl-diphospho-N-acetylmuramoyl-L-alanyl-D-glutamyl-meso-2,6-diaminopimeloyl-D-alanyl-D-alanine => H+ + Undecaprenyl-diphospho-N-acetylmuramoyl-(N-acetylglucosamine)-L-ala-D-glu-meso-2,6-diaminopimeloyl-D-ala-D-ala + UDP | cytosol | 2.4.1.227 | g.2656.peg.127 | -
glutamine synthetase (uaagmda) | ATP + Ammonium + Undecaprenyl-diphospho-N-acetylmuramoyl-(N-acetylglucosamine)-L-ala-D-glu-meso-2,6-diaminopimeloyl-D-ala-D-ala => ADP + H+ + phosphate + Undecaprenyl-diphospho-N-acetylmuramoyl-(N-acetylglucosamine)-L-alanyl-D-glutaminyl-meso-2,6-diaminopimeloyl-D-alanyl-D-alanine | cytosol | 6.3.1.2 | g.2656.peg.1502 | -
Peptidoglycan subunit synthesis | Peptidoglycan polymer (n-1 subunits) + H+ + Undecaprenyl-diphospho-N-acetylmuramoyl-(N-acetylglucosamine)-L-ala-D-glu-meso-2,6-diaminopimeloyl-D-ala-D-ala => Peptidoglycan polymer (n subunits) + CO2 + Undecaprenyl diphosphate | cytosol | - | g.2656.peg.1182 | -
undecaprenyl-diphosphatase | H2O + Undecaprenyl diphosphate => H+ + phosphate + Undecaprenyl phosphate | cytosol | - | unknown gene | -
phospho-N-acetylmuramoyl-pentapeptide-transferase (gamma-glutamate) | UDP-N-acetylmuramoyl-L-alanyl-gamma-D-glutamyl-L-lysyl-D-alanyl-D-alanine + Undecaprenyl phosphate => Undecaprenyl-diphospho-N-acetylmuramoyl-L-alanyl-gamma-D-glutamyl-L-lysyl-D-alanyl-D-alanine + UMP | cytosol | 2.7.8.13 | g.2656.peg.1761 | -
UDP-N-acetylglucosamine-N-acetylmuramyl-(pentapeptide)pyrophosphoryl-undecaprenol N-acetylglucosamine transferase | Undecaprenyl-diphospho-N-acetylmuramoyl-L-alanyl-gamma-D-glutamyl-L-lysyl-D-alanyl-D-alanine + UDP-N-acetyl-alpha-D-glucosamine(2-) => H+ + Undecaprenyl-diphospho-N-acetylmuramoyl-(N-acetylglucosamine)-L-alanyl-gamma-D-glutamyl-L-lysyl-D-alanyl-D-alanine + UDP | cytosol | 2.4.1.227 | g.2656.peg.127 | -
glutamine synthetase (uaaGgla) | ATP + Ammonium + Undecaprenyl-diphospho-N-acetylmuramoyl-(N-acetylglucosamine)-L-alanyl-gamma-D-glutamyl-L-lysyl-D-alanyl-D-alanine => ADP + H+ + phosphate + Undecaprenyl-diphospho-N-acetylmuramoyl-(N-acetylglucosamine)-L-alanyl-D-isoglutaminyl-L-lysyl-D-alanyl-D-alanine | cytosol | 6.3.1.2, 6.3.5.- | g.2656.peg.1502 | -
Undecaprenyl diphosphate synthase | Farnesyl diphosphate + 8 Isopentenyl diphosphate => 8 Diphosphate + Undecaprenyl diphosphate | cytosol | 2.5.1, 2.5.1.31, 2.5.1. | g.2656.peg.894 | -

Genes: g.2656.peg.1761, g.2656.peg.1000, 629741.3.peg.1396, g.2656.peg.1502, g.2656.peg.2179, g.2656.peg.2739, g.2656.peg.1182, 629741.3.peg.1560, g.2656.peg.557, g.2656.peg.1543, g.2656.peg.127, g.2656.peg.2529, g.2656.peg.991, g.2656.peg.2059, g.2656.peg.894

Subsystem: Cell wall biosynthesis